Fructose and mannose metabolism in Fusobacterium gonidiaformans (metagenomic species pangenome msp_1081)
Subsystem of Gut microbiome atlas model msp_1081, a genome-scale metabolic model of Fusobacterium gonidiaformans (metagenomic species pangenome msp_1081). It holds 4 reactions.
The model file names no subsystems; reactions are grouped by the subsystem or pathway that their identifiers have in BiGG, VMH, KEGG or MetaCyc, so a group may be only a fragment of its pathway.

- L-Fuculose1-phosphate <-> Glycerone-phosphate + L-Lactaldehyde in the cytosol. L-Fuculose-1-phosphate lactaldehyde-lyase (EC 4.1.2.17), no gene assigned.
- L-Rhamnulose 1-phosphate <-> Glycerone-phosphate + L-Lactaldehyde in the cytosol. L-Rhamnulose-1-phosphate lactaldehyde-lyase (EC 4.1.2.19), no gene assigned.
- H+ + D-Fructose + Protein N-pros-phosphohistidine -> D-fructose-1-phosphate + Protein histidine in the cytosol. Protein-N(pai)-phosphohistidine:sugar N(pai)-phosphotransferase (EC 2.7.1.69), no gene assigned.
- D-fructose-1-phosphate -> Glycerone-phosphate + D-Glyceraldehyde in the cytosol. D-Fructose 1-phosphate D-glyceraldehyde-3-phosphate-lyase (EC 4.1.2.13), no gene assigned.